Aminoacyl-tRNA biosynthesis in Homo sapiens
Subsystem of blankName (saracardoso/Metabolic_Models), a genome-scale metabolic model of Homo sapiens. It holds 20 reactions and 20 genes.

1. MAR05130, EC 6.1.1.1
   ATP + tRNA(tyr) + tyrosine → AMP + L-tyrosyl-tRNA(tyr) + PPi  (cytosol)
   Genes: YARS1

2. MAR05131, EC 6.1.1.7
   alanine + ATP + tRNA(ala) → AMP + L-alanyl-tRNA(ala) + PPi  (cytosol)
   Genes: AARS1

3. MAR05132, EC 6.1.1.19
   arginine + ATP + tRNA(arg) → AMP + L-arginyl-tRNA(arg) + PPi  (cytosol)
   Genes: RARS1

4. MAR05133, EC 6.1.1.22
   asparagine + ATP + tRNA(asn) → AMP + L-asparaginyl-tRNA(asn) + PPi  (cytosol)
   Genes: NARS1

5. MAR05134, EC 6.1.1.12
   aspartate + ATP + tRNA(asp) → AMP + L-aspartyl-tRNA(asp) + PPi  (cytosol)
   Genes: DARS1

6. MAR05135, EC 6.1.1.16
   ATP + cysteine + tRNA(cys) → AMP + L-cysteinyl-tRNA(cys) + PPi  (cytosol)
   Genes: CARS1

7. MAR05136, EC 6.1.1.18
   ATP + glutamine + tRNA(gln) → AMP + L-glutaminyl-tRNA(gln) + PPi  (cytosol)
   Genes: QARS1

8. MAR05137, EC 6.1.1.17
   ATP + glutamate + tRNA(glu) → AMP + L-glutamyl-tRNA(glu) + PPi  (cytosol)
   Genes: EPRS1

9. MAR05138, EC 6.1.1.14
   ATP + glycine + tRNA(gly) → AMP + glycyl-tRNA(gly) + PPi  (cytosol)
   Genes: GARS1

10. MAR05139, EC 6.1.1.21
   ATP + histidine + tRNA(his) → AMP + L-histidyl-tRNA(his) + PPi  (cytosol)
   Genes: HARS1

11. MAR05140, EC 6.1.1.5
   ATP + isoleucine + tRNA(ile) → AMP + L-isoleucyl-tRNA(ile) + PPi  (cytosol)
   Genes: IARS1

12. MAR05141, EC 6.1.1.4
   ATP + leucine + tRNA(leu) → AMP + L-leucyl-tRNA(leu) + PPi  (cytosol)
   Genes: LARS1

13. MAR05142, EC 6.1.1.6
   ATP + lysine + tRNA(lys) → AMP + L-lysyl-tRNA(lys) + PPi  (cytosol)
   Genes: KARS1

14. MAR05143, EC 6.1.1.10
   ATP + methionine + tRNA(met) → AMP + L-methionyl-tRNA(met) + PPi  (cytosol)
   Genes: MARS1

15. MAR05145, EC 6.1.1.20
   ATP + phenylalanine + tRNA(phe) → AMP + L-phenylalanyl-tRNA(phe) + PPi  (cytosol)
   Genes: FARSB and FARSA

16. MAR05146, EC 6.1.1.15
   ATP + proline + tRNA(pro) → AMP + L-prolyl-tRNA(pro) + PPi  (cytosol)
   Genes: EPRS1

17. MAR05147, EC 6.1.1.11
   ATP + serine + tRNA(ser) → AMP + L-seryl-tRNA(ser) + PPi  (cytosol)
   Genes: SARS1

18. MAR05148, EC 6.1.1.3
   ATP + threonine + tRNA(thr) → AMP + L-threonyl-tRNA(thr) + PPi  (cytosol)
   Genes: TARS1

19. MAR05149, EC 6.1.1.2
   ATP + tRNA(trp) + tryptophan → AMP + L-tryptophanyl-tRNA(trp) + PPi  (cytosol)
   Genes: WARS1

20. MAR05150, EC 6.1.1.9
   ATP + tRNA(val) + valine → AMP + L-valyl-tRNA(val) + PPi  (cytosol)
   Genes: VARS1

Genes: YARS1, AARS1, RARS1, NARS1, DARS1, CARS1, QARS1, EPRS1, GARS1, HARS1, IARS1, LARS1, KARS1, MARS1, FARSB, FARSA, SARS1, TARS1, WARS1, VARS1